Purine catabolism in Helicobacter pylori HP116Bi
Subsystem of AGORA2 Helicobacter pylori HP116Bi, a genome-scale metabolic model of Helicobacter pylori HP116Bi, version 2.01. It holds 11 reactions and 9 genes.
Reactions are grouped by the subsystem they have in other AGORA2 strains.

1. 5-Hydroxyisourate amidohydrolase (5HISAH)
   5-Hydroxyisourate + H2O ⇌ 5-Hydroxy-2-oxo-4-ureido-2,5-dihydro-1H-imidazole-5-carboxylate + H+  (cytoplasm)
   Genes: HMPREF1437_RS09955 or WP_002208414.1 or HMPREF1437_RS04875

2. 5-Nucleotidase (IMP) (NTD11), EC 3.1.3.5, 3.1.3.99
   H2O + IMP → Inosine + phosphate  (cytoplasm)
   Genes: WP_001981437.1
   Rhea 27721; KEGG R01126; MetaNetX MNXR102030

3. Purine-Nucleoside Phosphorylase (Inosine) (PUNP5), EC 2.4.2.1, 2.4.2.15
   Inosine + phosphate ⇌ Hypoxanthine + alpha-D-Ribose 1-phosphate  (cytoplasm)
   Genes: HMPREF1437_RS07155 or WP_001918107.1
   Rhea 27649; KEGG R01863; MetaNetX MNXR103347

4. Purine-Nucleoside Phosphorylase (Deoxyinosine) (PUNP6), EC 2.4.2.1, 2.4.2.4
   Deoxyinosine + phosphate ⇌ 2-Deoxy-D-ribose 1-phosphate + Hypoxanthine  (cytoplasm)
   Genes: HMPREF1437_RS07155 or WP_001918107.1
   Rhea 27753; KEGG R02748; MetaNetX MNXR103348

5. Purine-Nucleoside Phosphorylase (Deoxyadenosine) (PUNP2), EC 2.4.2.1
   2-deoxyadenosine + phosphate ⇌ 2-Deoxy-D-ribose 1-phosphate + Adenine  (cytoplasm)
   Genes: HMPREF1437_RS07155 or WP_001918107.1
   Rhea 27745; KEGG R02557; MetaNetX MNXR103344

6. Purine-Nucleoside Phosphorylase (Deoxyguanosine) (PUNP4), EC 2.4.2.1, 2.4.2.4
   Deoxyguanosine + phosphate ⇌ 2-Deoxy-D-ribose 1-phosphate + Guanine  (cytoplasm)
   Genes: HMPREF1437_RS07155 or WP_001918107.1
   Rhea 27741; KEGG R01969; MetaNetX MNXR103346

7. Purine-Nucleoside Phosphorylase (Guanosine) (PUNP3), EC 2.4.2.1, 2.4.2.15
   Guanosine + phosphate ⇌ Guanine + alpha-D-Ribose 1-phosphate  (cytoplasm)
   Genes: HMPREF1437_RS07155 or WP_001918107.1
   Rhea 13236; KEGG R02147; MetaNetX MNXR103345

8. Purine nucleoside:orthophosphate ribosyltransferase (PNSDOPRT)
   Nebularine + phosphate ⇌ Purine + alpha-D-Ribose 1-phosphate  (cytoplasm)
   Genes: WP_001918107.1

9. 5-Ureido-4-imidazole carboxylate hydrolase (UICH)
   5-Ureido-4-imidazole carboxylate + H2O + 2 H+ ⇌ 4-Amino-5-imidazolecarboxylic acid + CO2 + Ammonium  (cytoplasm)
   Genes: HMPREF1437_RS06520 or WP_000827181.1

10. Ureidoglycine aminohydrolase (URDGLYAH), EC 3.5.3.26
   H2O + Ureidoglycine ⇌ Ammonium + (-)-Ureidoglycolate  (cytoplasm)
   Genes: HMPREF1437_RS06520 or WP_000827181.1
   MetaNetX MNXR84385

11. Xanthine phosphoribosyltransferase, reversible (XPPTr), EC 2.4.2.22, 2.4.2.8
   Diphosphate + Xanthosine 5-phosphate ⇌ 5-Phospho-alpha-D-ribose 1-diphosphate + Xanthine  (cytoplasm)
   Genes: HMPREF1437_RS09680
   MetaNetX MNXR70076